One subsystem of Generated by homology with MetaCyc database (JunGeng/Microbiota-D3), a genome-scale metabolic model of Bacteroides thetaiotaomicron: 4 reactions and 4 genes.

reaction | equation | compartment | EC | gene rule | PMID
formate--tetrahydrofolate ligase;formate:tetrahydrofolate ligase;formyltetrahydrofolate synthetase;formate:tetrahydropteroylpolyglutamate ligase;formate-tetrahydrofolate ligase | ATP + formate + H4PteGlun <=> ADP + FORMYL-THF-GLU-N + phosphate | system | 6.3.4.3 | NP_809650.1 | -
methenyl tetrahydrofolate cyclohydrolase;methenyltetrahydrofolate cyclohydrolase;5,10-methenyltetrahydrofolate 5-hydrolase (decyclizing);5,10-methenyl-tetrahydropteroyl-[gamma-Glu] 5-hydrolase (decyclizing) | 5-10-METHENYL-THF-GLU-N + H2O <=> FORMYL-THF-GLU-N + H+ | system | 3.5.4.9 | NP_810520.1 or NP_811603.1 | -
NADP-dependent formate dehydrogenase | formate + NADP+ <=> CO2 + NADPH | system | 1.17.1.10 | NP_813221.1 | -
NADP-dependent methylene tetrahydrofolate dehydrogenase;NADP+-dependent methylenetetrahydrofolate dehydrogenase;NADP-dependent methylenetetrahydrofolate dehydrogenase;5,10-methylenetetrahydrofolate:NADP+ oxidoreductase | (-)CH2H4folate + NADP+ <=> 5-10-METHENYL-THF-GLU-N + NADPH | system | 1.5.1.5 | NP_810520.1 | -

Genes: NP_809650.1, NP_813221.1, NP_810520.1, NP_811603.1

Subsystem: reductive acetyl coenzyme A pathway I (homoacetogenic bacteria)